Generic genome-scale metabolic model of Homo sapiens (QuantitativeBiology/ai-hackathon-humangem): Miscellaneous
Organism: Homo sapiens
81 reactions and 104 genes.

1. thioredoxin-disulfide reductase (NADPH) (ubiquinone), EC 1.8.1.9
   H+ + NADPH + ubiquinone -> NADP+ + ubiquinol  (cytosol)
   Genes: CBR1 or NQO1
   Evidence: PMID 12435734, 7005231, 8577704, 8999974, 16569397

2. NAD(P)H quinone dehydrogenase (ubiquinone), EC 1.8.1.9
   H+ + NADH + ubiquinone -> NAD+ + ubiquinol  (cytosol)
   Genes: NQO1
   Evidence: PMID 12435734, 8577704, 8999974, 9271353

3. stearoyl-CoA desaturase (ferrocytochrome B5), EC 1.14.19.1
   2 ferrocytochrome B5 + 2 H+ + O2 + palmitoyl-CoA -> 2 ferricytochrome B5 + 2 H2O + palmitoleoyl-CoA  (cytosol)
   Genes: SCD or SCD5
   Evidence: PMID 15907797, 17530838, 18286258

4. stearoyl-CoA desaturase (ferrocytochrome B5), EC 1.14.19.1
   2 ferrocytochrome B5 + 2 H+ + O2 + stearoyl-CoA -> 2 ferricytochrome B5 + 2 H2O + oleoyl-CoA  (cytosol)
   Genes: SCD or SCD5
   Evidence: PMID 15907797, 17530838, 18286258

5. alkaline phosphatase, biomineralization associated, EC 3.1.3.1
   6-[(1S,2R)-1,2-dihydroxy-3-triphosphooxypropyl]-7,8-dihydropterin + 3 H2O <-> dihydroneopterin + 2 H+ + 3 Pi  (extracellular)
   Genes: ALPL
   Evidence: PMID 1730777

6. 3, 4-Dihydroxymandelaldehyde:NAD+ Oxidoreductase Tyrosine Metabolism, EC 1.2.1.5
   3,4-dihydroxymandelaldehyde + H2O + NAD+ <-> 3,4-dihydroxymandelate + 2 H+ + NADH  (mitochondria)
   Genes: ALDH3B1 or ALDH3A1 or ALDH3B2 or ALDH1A3
   Evidence: PMID 10424772, 11958479, 3466164

7. 3, 4-Dihydroxymandelaldehyde:NADP+ Oxidoreductase Tyrosine Metabolism, EC 1.2.1.5
   3,4-dihydroxymandelaldehyde + H2O + NADP+ -> 3,4-dihydroxymandelate + 2 H+ + NADPH  (mitochondria)
   Genes: ALDH3B1 or ALDH3A1 or ALDH3B2
   Evidence: PMID 11790142, 12604221

8. 3-Methoxy-4-Hydroxyphenylacetaldehyde:NAD+ Oxidoreductase Tyrosine Metabolism, EC 1.2.1.5
   3-methoxy-4-hydroxyphenylacetaldehyde + H2O + NAD+ <-> 2 H+ + homovanillate + NADH  (mitochondria)
   Genes: ALDH3B1 or ALDH3A1 or ALDH3B2 or ALDH1A3
   Evidence: PMID 17379813, 18621017

9. 3-Methoxy-4-Hydroxyphenylacetaldehyde:NADP+ Oxidoreductase Tyrosine Metabolism, EC 1.2.1.5
   3-methoxy-4-hydroxyphenylacetaldehyde + H2O + NADP+ -> 2 H+ + homovanillate + NADPH  (mitochondria)
   Genes: ALDH3B1 or ALDH3A1 or ALDH3B2
   Evidence: PMID 1898068

10. 3-Methoxy-4-Hydroxyphenylglycolaldehyde:NAD+ Oxidoreductase Tyrosine Metabolism, EC 1.2.1.5
   3-methoxy-4-hydroxyphenylglycolaldehyde + H2O + NAD+ <-> 2 H+ + NADH + vanillylmandelate  (mitochondria)
   Genes: ALDH3B1 or ALDH3A1 or ALDH3B2 or ALDH1A3
   Evidence: PMID 17379813, 18621017

11. 3-Methoxy-4-Hydroxyphenylglycolaldehyde:NADP+ Oxidoreductase Tyrosine Metabolism, EC 1.2.1.5
   3-methoxy-4-hydroxyphenylglycolaldehyde + H2O + NADP+ -> 2 H+ + NADPH + vanillylmandelate  (mitochondria)
   Genes: ALDH3B1 or ALDH3A1 or ALDH3B2
   Evidence: PMID 17379813, 18621017

12. Uroporphyrinogen I Carboxy-Lyase, EC 4.1.1.37
   4 H+ + uroporphyrinogen I <-> 4 CO2 + coproporphyrinogen I  (extracellular)
   Genes: UROD
   Evidence: PMID 17360334

13. Sterol O-Acyltransferase, EC 2.3.1.26
   (2E)-hexadecenoyl-CoA + cholesterol -> cholesterol-ester-palmn + CoA  (endoplasmic reticulum)
   Genes: SOAT1 or SOAT2
   Evidence: PMID 2760547, 7822296, 9242919

14. Glycerol-3-Phosphate 1-O-Acyltransferase, EC 2.3.1.15
   (2E)-hexadecenoyl-CoA + sn-glycerol-3-phosphate -> 1-acylglycerol-3P-palmn + CoA  (cytosol)
   Genes: GPAT3 or GPAT4
   Evidence: PMID 12573444, 17170135, 17389595

15. galactosidase beta (GM1), EC 3.2.1.23
   GM1 + H2O -> galactose + GM2  (extracellular)
   Genes: GLB1
   Evidence: PMID 12133002, 4475632, 5810070

16. 2-Deoxyuridine 5-Diphosphate:Oxidized-Thioredoxin 2-Oxidoreductase, EC 1.17.4.1
   dADP + H2O + oxidized thioredoxin -> ADP + thioredoxin  (mitochondria)
   Genes: (RRM2B and TXN2 and RRM1 and RRM2) or (RRM2B and TXN and RRM1 and RRM2)
   Evidence: PMID 5553404, 5671058

17. 2-Deoxyuridine 5-Diphosphate:Oxidized-Thioredoxin 2-Oxidoreductase, EC 1.17.4.1
   dGDP + H2O + oxidized thioredoxin -> GDP + thioredoxin  (mitochondria)
   Genes: (RRM2B and TXN2 and RRM1 and RRM2) or (RRM2B and TXN and RRM1 and RRM2)
   Evidence: PMID 5553404, 5671058

18. long-chain-acyl-CoA dehydrogenase, EC 2.3.1.86
   gamma-linolenoyl-CoA + 4 H+ + 2 malonyl-CoA + 2 NADPH + 2 O2 -> 4 CO2 + 2 CoA + dihomo-gamma-linolenoyl-CoA + 2 H2O + 2 NADP+  (endoplasmic reticulum)

19. Dihydrolipoyl Dehydrogenase, EC 1.8.1.4
   H+ + H2O2 + thiocyanate <-> H2O + hypothiocyanite  (extracellular)
   Genes: LPO
   Evidence: PMID 11013238, 9665099

20. Dihydrolipoyl Dehydrogenase, EC 1.8.1.4
   H+ + H2O2 + thiocyanate <-> H2O + hypothiocyanite  (lysosome)
   Genes: MPO or PRDX6
   Evidence: PMID 11013238, 9665099

21. angiotensin I converting enzyme (beta-casomorphin), EC 3.4.17.23
   beta-casomorphin + H2O <-> beta-casomorphin (1-6) + isoleucine  (extracellular)
   Genes: ACE2
   Evidence: PMID 10969042, 11815627

22. angiotensin I converting enzyme (neocasomorphin), EC 3.1.6.2
   H2O + neocasomorphin <-> isoleucine + neocasomorphin (1-5)  (extracellular)
   Genes: ACE2
   Evidence: PMID 10969042, 11815627

23. angiotensin I converting enzyme (apelin-13), EC 3.4.17.23
   apelin-13 + H2O <-> apelin-(1-12) + phenylalanine  (extracellular)
   Genes: ACE2
   Evidence: PMID 10969042, 11384769, 11815627

24. Chymase, EC 3.4.21.39
   2 H2O + kinetensin <-> kinetensin 1-7 + leucine + phenylalanine  (extracellular)
   Genes: CMA1
   Evidence: PMID 1800960

25. Carboxypeptidase A, EC 3.4.17.1
   H2O + kinetensin <-> kinetensin 1-8 + leucine  (extracellular)
   Genes: CPA1 or CPA2 or CPA5 or CPA6
   Evidence: PMID 1800960

26. Carboxypeptidase A, EC 3.4.17.1
   H2O + neuromedin N <-> leucine + neuromedin N(1-4)  (extracellular)
   Genes: CPA1 or CPA2 or CPA5 or CPA6
   Evidence: PMID 1309362

27. Peroxidase, EC 1.11.1.7
   3 H2O2 + 2 cyanosulfurous acid anion -> 6 H+ + 2 H2O + 2 sulfite + 2 Cyanate  (cytosol)
   Genes: TPO or PRDX6
   Evidence: PMID 11013238

28. Peroxidase, EC 1.11.1.7
   3 H2O2 + 2 cyanosulfurous acid anion -> 6 H+ + 2 H2O + 2 sulfite + 2 Cyanate  (extracellular)
   Genes: LPO
   Evidence: PMID 11013238

29. Peroxidase, EC 1.11.1.7
   3 H2O2 + 2 cyanosulfurous acid anion -> 6 H+ + 2 H2O + 2 sulfite + 2 Cyanate  (lysosome)
   Genes: MPO or PRDX6
   Evidence: PMID 11013238

30. Peroxidase, EC 1.11.1.7
   3 H2O2 + 2 cyanosulfurous acid anion -> 6 H+ + 2 H2O + 2 sulfite + 2 Cyanate  (nucleus)
   Genes: MPO
   Evidence: PMID 11013238

31. Neurolysin, EC 3.4.24.16
   H2O + neurotensin <-> neurotensin 1-10 + neurotensin 11-13  (mitochondria)
   Genes: NLN
   Evidence: PMID 11284698, 8869556, 9257187

32. Thimet Oligopeptidase, EC 3.4.24.15
   2 H2O + Dynorphin B <-> dynorphin A-(1-5) + Dynorphin B (10-13) + Dynorphin B (6-9)  (cytosol)
   Evidence: PMID 11284698, 8373360

33. 2',3'-Cyclic-Nucleotide 3'-Phosphodiesterase, EC 3.1.4.37
   2,3-cyclic-UMP + H2O <-> 3-UMP + H+  (extracellular)
   Genes: CNP
   Evidence: PMID 12225906

34. Steroid 21-Monooxygenase, EC 1.14.14.16
   allopregnanolone + H+ + NADH + O2 -> 21-hydroxyallopregnanolone + H2O + NAD+  (endoplasmic reticulum)
   Genes: CYP21A2
   Evidence: PMID 12376740

35. 8-Dehydrocholesterol hydroxylation
   H+ + NADH + O2 + 8-Dehydrocholesterol -> H2O + NAD+ + 27Alpha-Hydroxy-8-Dehydrocholesterol  (cytosol)
   Evidence: PMID 11254748, 12581873

36. cytochrome P450 (8-Dehydrocholesterol), EC 1.14.15.15
   H+ + NADH + O2 + 8-Dehydrocholesterol -> H2O + NAD+ + 27Alpha-Hydroxy-8-Dehydrocholesterol  (mitochondria)
   Genes: CYP27A1
   Evidence: PMID 11254748, 12581873

37. Tripeptidyl-Peptidase I, EC 3.4.14.9
   H2O + neuromedin B <-> neuromedin B(1-3) + neuromedin B(4-10)  (lysosome)
   Genes: TPP1
   Evidence: PMID 12038963

38. Glucuronosyltransferase, EC 2.4.1.17
   3-carboxy-alpha-chromanol + UDP-glucuronate -> alpha-CEHC-glucuronide + UDP  (endoplasmic reticulum)
   Genes: UGT2B10 or UGT2B28 or UGT2B4 or UGT1A6 or UGT2B7 or UGT2B15 or UGT2B17 or UGT2B11 or UGT1A5 or UGT1A9 or UGT1A1 or UGT1A10 or UGT1A3 or UGT1A7 or UGT1A4
   Evidence: PMID 10191290

39. Glucuronosyltransferase, EC 2.4.1.17
   gamma-carboxyethyl-hydroxychroman + UDP-glucuronate -> gamma-CEHC-glucuronide + UDP  (endoplasmic reticulum)
   Genes: UGT2B10 or UGT2B28 or UGT2B4 or UGT1A6 or UGT2B7 or UGT2B15 or UGT2B17 or UGT2B11 or UGT1A5 or UGT1A9 or UGT1A1 or UGT1A10 or UGT1A3 or UGT1A7 or UGT1A4
   Evidence: PMID 10191290

40. glutathione transferase (5-Ht-Moduline), EC 2.5.1.18
   H2O + 5-Ht-Moduline <-> L-Leucyl-L-Serine + L-Alanyl-L-Leucine  (cytosol)
   Evidence: PMID 10440096

41. Peptidyl-Dipeptidase A, EC 3.4.15.1
   H2O + N-acetyl-seryl-aspartyl-lysyl-proline <-> lysyl-proline + N-acetyl-seryl-aspartate  (extracellular)
   Genes: ACE2 or ACE
   Evidence: PMID 11244003

42. Quinine 3-Monooxygenase, EC 1.14.14.55
   H+ + NADPH + O2 + Diazepam -> formaldehyde + H2O + NADP+ + Nordazepam  (cytosol)
   Evidence: PMID 9586962

43. Quinine 3-Monooxygenase, EC 1.14.14.55
   H+ + NADPH + O2 + Diazepam -> formaldehyde + H2O + NADP+ + Nordazepam  (endoplasmic reticulum)
   Genes: CYP3A4
   Evidence: PMID 9586962

44. Peroxidase, EC 1.11.1.7
   chloride + H+ + H2O2 <-> H2O + hypochlorite  (extracellular)
   Genes: LPO
   Evidence: PMID 10753880

45. Peroxidase, EC 1.11.1.7
   H+ + hypochlorite + nitrite <-> H2O + nitryl-chloride  (extracellular)
   Genes: LPO
   Evidence: PMID 9450756

46. Peroxidase, EC 1.11.1.7
   chloride + H+ + H2O2 <-> H2O + hypochlorite  (lysosome)
   Genes: MPO or PRDX6
   Evidence: PMID 10753880

47. Peroxidase, EC 1.11.1.7
   H+ + hypochlorite + nitrite <-> H2O + nitryl-chloride  (lysosome)
   Genes: MPO or PRDX6
   Evidence: PMID 9450756

48. Peroxidase, EC 1.11.1.7
   chloride + H+ + H2O2 <-> H2O + hypochlorite  (nucleus)
   Genes: MPO
   Evidence: PMID 10753880

49. Peroxidase, EC 1.11.1.7
   H+ + hypochlorite + nitrite <-> H2O + nitryl-chloride  (nucleus)
   Genes: MPO
   Evidence: PMID 9450756

50. Beta-Glucuronidase, EC 3.2.1.31
   gamma-CEHC-glucuronide + H2O <-> gamma-carboxyethyl-hydroxychroman + glucuronate + H+  (extracellular)
   Genes: KL
   Evidence: PMID 10191290

51. Beta-Glucuronidase, EC 3.2.1.31
   alpha-CEHC-glucuronide + H2O <-> 3-carboxy-alpha-chromanol + glucuronate + H+  (extracellular)
   Genes: KL
   Evidence: PMID 10191290, 10690708, 11087858, 11818531

52. Beta-Glucuronidase, EC 3.2.1.31
   gamma-CEHC-glucuronide + H2O <-> gamma-carboxyethyl-hydroxychroman + glucuronate + H+  (lysosome)
   Genes: GUSB
   Evidence: PMID 10191290

53. Beta-Glucuronidase, EC 3.2.1.31
   alpha-CEHC-glucuronide + H2O <-> 3-carboxy-alpha-chromanol + glucuronate + H+  (lysosome)
   Genes: GUSB
   Evidence: PMID 10191290, 10690708, 11087858, 11818531

54. Glucuronosyltransferase, EC 2.4.1.17
   UDP-glucuronate + 2-Hydroxyamino-3,8-Dimethylimidazo[4,5-F]Quinoxaline -> H+ + UDP + 2-Hydroxyamino-Meiqx-N2-(Beta-1-Glucosiduronyl)-2-Hydroxyamino-3,8-Dimethylimidazo[4,5-F]Quinoxaline  (cytosol)
   Genes: UGT1A1
   Evidence: PMID 10537291

55. Glucuronosyltransferase, EC 2.4.1.17
   UDP-glucuronate + 2-Hydroxyamino-3,8-Dimethylimidazo[4,5-F]Quinoxaline -> H+ + UDP + 2-Hydroxyamino-Meiqx-N2-(Beta-1-Glucosiduronyl)-2-Hydroxyamino-3,8-Dimethylimidazo[4,5-F]Quinoxaline  (endoplasmic reticulum)
   Genes: UGT2B10 or UGT2B28 or UGT2B4 or UGT1A6 or UGT2B7 or UGT2B15 or UGT2B17 or UGT2B11 or UGT1A5 or UGT1A9 or UGT1A1 or UGT1A10 or UGT1A3 or UGT1A7 or UGT1A4
   Evidence: PMID 10537291

56. DHA to 10-peroxy-docosahexaenoate conversion
   3 DHA + 5 H+ + 5 O2- -> 3 10-peroxy-docosahexaenoate + 4 H2O  (cytosol)
   Evidence: PMID 10694406

57. leukotriene-B4 20-monooxygenase (3-(methylthio)propionic acid), EC 1.14.14.94
   3-(methylthio)propionic acid <-> Acrylate + Methanethiol  (cytosol)
   Evidence: PMID 479166

58. carbonate hydro-lyase (carbon-dioxide-forming), EC 4.2.1.1
   CO2 + H2O <-> H+ + HCO3-  (cytosol)
   Genes: CA2 or CA1 or CA3 or CA7 or CA13

59. methanol:hydrogen-peroxide oxidoreductase, EC 1.11.1.6, 1.11.1.7
   H2O2 + methanol -> formaldehyde + 2 H2O  (cytosol)
   Genes: PRDX6 or EPX or CAT or PXDN or LPO
   Evidence: PMID 12054464

60. methanol:NAD+ oxidoreductase, EC 1.1.1.244
   methanol + NAD+ -> formaldehyde + H+ + NADH  (cytosol)
   Genes: ADHFE1 or ADH6 or ADH1A or ADH7 or ADH1B or ADH5 or ADH4 or ADH1C

61. NH4+ to H+ conversion
   NH4+ <-> H+ + NH3  (cytosol)

62. NH4+ to H+ conversion
   NH4+ <-> H+ + NH3  (extracellular)

63. Triphosphate phosphohydrolase, EC 3.6.1.25
   H2O + triphosphate -> H+ + Pi + PPi  (cytosol)
   Evidence: PMID 11278456

64. carbonate hydro-lyase (carbon-dioxide-forming), EC 4.2.1.1
   CO2 + H2O <-> H+ + HCO3-  (extracellular)
   Genes: CA12 or CA2 or CA9 or CA14 or CA6 or CA4
   Evidence: PMID 10938543, 11493685, 12713833, 12747791, 14640555, 17259996, 17504134, 17826101, 7011879, 7672338

65. Ferredoxin:NADP+ oxidoreductase, EC 1.18.1.2
   H+ + NADP+ + 2 reduced ferredoxin <-> NADPH + 2 oxidized ferredoxin  (mitochondria)
   Genes: FDXR

66. diphosphate phosphohydrolase, EC 3.6.1.1
   H2O + PPi -> H+ + 2 Pi  (nucleus)
   Genes: LHPP or PPA2 or PRUNE1 or PPA1

67. Triphosphate phosphohydrolase
   H2O + triphosphate -> H+ + Pi + PPi  (mitochondria)

68. peroxidase (methanol), EC 1.11.1.7, 1.11.1.8, 1.11.2.2
   H2O2 + methanol -> formaldehyde + 2 H2O  (lysosome)
   Genes: MPO or PRDX6 or EPX or LPO

69. oxidized dithiothreitol to dithiothreitol conversion
   oxidized dithiothreitol + 3-hydroxy-2-methyl-3-phytyl-2,3-dihydronaphthoquinone -> dithiothreitol + 2,3-epoxy-2,3-dihydro-2-methyl-3-phytyl-1,4-naphthoquinone  (cytosol)

70. P-Cresol Sulfate Formation from P-Cresol, EC 2.8.2.1
   PAPS + P-Cresol -> PAP + P-Cresol Sulfate  (cytosol)
   Genes: SULT1A1
   Evidence: PMID 19667173, 22306194

71. Indoxyl Formation from Indole, EC 1.14.14.1
   H2O + NADP+ + Indole -> 2 H+ + NADPH + Indoxyl  (cytosol)
   Genes: CYP2E1
   Evidence: PMID 11808865, 12064372, 21343587

72. Indoxyl Sulfate Formation from Indoxyl, EC 2.8.2.1
   PAPS + Indoxyl -> PAP + Indoxyl Sulfate  (cytosol)
   Genes: SULT1A1
   Evidence: PMID 11808865, 12064372, 21343587

73. Band Membrane Protein-Methyltransferase
   SAM + Band Membrane Protein (Universal, Erythrocyte --> 2.1,3,4.1) <-> H+ + SAH + Band Membrane Protein (Methylated, Universal, Erythrocyte -> 2.1,3,4.1)  (cytosol)
   Evidence: PMID 21749716

74. Oxaloacetate Decarboxylase, EC 4.1.1.112
   H+ + OAA -> CO2 + pyruvate  (cytosol)
   Genes: FAHD1
   Evidence: PMID 25575590

75. Transport of De-Fuc Form of Pa6, Lysosomal
   de-Fuc form of PA6 (wo peptide linkage) [cytosol] <-> de-Fuc form of PA6 (wo peptide linkage) [lysosome]

76. MAR20110, EC 4.1.1.112
   H+ + OAA -> CO2 + pyruvate  (mitochondria)
   Genes: FAHD1
   Evidence: PMID 25575590

77. MAR20111, EC 2.3.3.9
   acetyl-CoA + glyoxalate + H2O -> CoA + H+ + malate  (mitochondria)
   Genes: CLYBL
   Evidence: PMID 24334609

78. MAR20014
   FADH2 + O2 -> FAD + H2O2  (peroxisome)
   Genes: ACOX1 or ACOX2 or ACOX3 or DAO or DDO or NOS2 or PAOX or PIPOX or XDH
   Evidence: PMID 30378035

79. MAR20167, EC 1.3.5.2
   ubiquinone [mitochondria] + FMNH2 [cytosol] <-> FMN [cytosol] + ubiquinol [mitochondria]
   Genes: DHODH
   Evidence: PMID 34428349

80. Reduction of alpha-tocopheryl quinone by Complex III, EC 7.1.1.8
   alpha-tocopheryl quinone [cytosol] + 2 ferricytochrome C [mitochondria] + 2 H+ [mitochondria] + 2 ubiquinol [mitochondria] -> alpha-tocopheryl hydroquinone [cytosol] + 2 ferrocytochrome C [mitochondria] + 4 H+ [inner mitochondria] + 2 ubiquinone [mitochondria]
   Genes: UQCRC1 and UQCR11 and UQCRC2 and UQCRB and UQCRQ and UQCRFS1 and UQCRH and CYC1 and UQCR10 and MT-CYB
   Evidence: PMID 16569397

81. Reduction of alpha-tocopheryl quinone by NADH in cytosol, EC 1.6.5.2
   alpha-tocopheryl quinone + H+ + NADH -> alpha-tocopheryl hydroquinone + NAD+  (cytosol)
   Genes: NQO1
   Evidence: PMID 9271353